Pyrimidine metabolism - Helicobacter pylori F57
KEGG pathway hex00240
Organism: Helicobacter pylori F57 (Prokaryotes > Bacteria > Campylobacterota > Helicobacter)
Projected from a reference pathway through KEGG orthologs, so not all of it need apply to this organism.
Class: Metabolism > Nucleotide metabolism

Pyrimidine deoxyribonucleotide biosynthesis, UDP => dTTP (module M00938, complete in this genome)
(1) UDP => dUDP. dUDP + Thioredoxin disulfide + H2O <=> Thioredoxin + UDP (R02018, EC 1.17.4.1). Catalysed by ribonucleoside-diphosphate reductase alpha chain: nrdA (HPF57_0701); ribonucleoside-diphosphate reductase beta chain: nrdF (HPF57_1052).
(2) dUDP <=> dUTP. ATP + dUDP <=> ADP + dUTP (R02331, EC 2.7.4.6). Catalysed by nucleoside-diphosphate kinase: ndk (HPF57_0216).
(3) dUTP => dUMP. dUTP + H2O <=> dUMP + Diphosphate (R02100, EC 3.6.1.23). Catalysed by dUTP diphosphatase: dut (HPF57_0883).
(4) dUMP => dTMP. 5,10-Methylenetetrahydrofolate + dUMP + NADPH + H+ <=> Tetrahydrofolate + dTMP + NADP+ (R06613, EC 2.1.1.148). Catalysed by thymidylate synthase (FAD): thyX (HPF57_1445).
(5) dTMP => dTDP. ATP + dTMP <=> ADP + dTDP (R02094, EC 2.7.4.9). Catalysed by dTMP kinase: tdk (HPF57_1389).
(6) dTDP <=> dTTP. ATP + dTDP <=> ADP + dTTP (R02093, EC 2.7.4.6). Catalysed by nucleoside-diphosphate kinase: ndk.

Pyrimidine ribonucleotide biosynthesis, UMP => UDP/UTP,CDP/CTP (module M00052, complete in this genome)
(1) UMP <=> UDP. ATP + UMP <=> ADP + UDP (R00158, EC 2.7.4.22). Catalysed by uridylate kinase: pyrH (HPF57_0799).
(2) UDP <=> UTP. ATP + UDP <=> ADP + UTP (R00156, EC 2.7.4.6). Catalysed by nucleoside-diphosphate kinase: ndk.
(3) UTP => CTP. ATP + UTP + Ammonia <=> ADP + Orthophosphate + CTP (R00571, EC 6.3.4.2). Catalysed by CTP synthase: pyrG (HPF57_0399). Alternatively: ATP + UTP + L-Glutamine + H2O <=> ADP + Orthophosphate + CTP + L-Glutamate (R00573, EC 6.3.4.2). Catalysed by CTP synthase: pyrG.
(4) CTP <=> CDP. ATP + CDP <=> ADP + CTP (R00570, EC 2.7.4.6). Catalysed by nucleoside-diphosphate kinase: ndk.

Deoxyribonucleotide biosynthesis, ADP/GDP/CDP/UDP => dATP/dGTP/dCTP/dUTP (module M00053, complete in this genome)
(1) ADP => dADP. dADP + Thioredoxin disulfide + H2O <=> Thioredoxin + ADP (R02017, EC 1.17.4.1). Catalysed by ribonucleoside-diphosphate reductase alpha chain: nrdA; ribonucleoside-diphosphate reductase beta chain: nrdF.
(2) dADP => dATP. ATP + dADP <=> ADP + dATP (R01137, EC 2.7.4.6). Catalysed by nucleoside-diphosphate kinase: ndk.
(3) New starting compound: GDP => dGDP. dGDP + Thioredoxin disulfide + H2O <=> GDP + Thioredoxin (R02019, EC 1.17.4.1). Catalysed by ribonucleoside-diphosphate reductase alpha chain: nrdA; ribonucleoside-diphosphate reductase beta chain: nrdF.
(4) dGDP => dGTP. ATP + dGDP <=> ADP + dGTP (R01857, EC 2.7.4.6). Catalysed by nucleoside-diphosphate kinase: ndk.
(5) New starting compound: CDP => dCDP. dCDP + Thioredoxin disulfide + H2O <=> Thioredoxin + CDP (R02024, EC 1.17.4.1). Catalysed by ribonucleoside-diphosphate reductase alpha chain: nrdA; ribonucleoside-diphosphate reductase beta chain: nrdF.
(6) dCDP <=> dCTP. ATP + dCDP <=> ADP + dCTP (R02326, EC 2.7.4.6). Catalysed by nucleoside-diphosphate kinase: ndk.
(7) New starting compound: UDP => dUDP. Reaction R02018 (nrdA, nrdF), as in step 1 of module M00938.
(8) dUDP <=> dUTP. Reaction R02331 (ndk), as in step 2 of module M00938.

De novo pyrimidine biosynthesis, glutamine (+ PRPP) => UMP (module M00051, partly present)
(1) L-Glutamine => Carbamoyl phosphate. 2 ATP + L-Glutamine + HCO3- + H2O <=> 2 ADP + Orthophosphate + L-Glutamate + Carbamoyl phosphate (R00575, EC 6.3.5.5). Catalysed by carbamoyl-phosphate synthase large subunit: carB (HPF57_0928); carbamoyl-phosphate synthase small subunit: carA (HPF57_1196).
(2) Carbamoyl phosphate => N-Carbamoyl-L-aspartate. Carbamoyl phosphate + L-Aspartate <=> Orthophosphate + N-Carbamoyl-L-aspartate (R01397, EC 2.1.3.2). Catalysed by aspartate carbamoyltransferase catalytic subunit: pyrB (HPF57_0416).
(3) N-Carbamoyl-L-aspartate <=> (S)-Dihydroorotate. (S)-Dihydroorotate + H2O <=> N-Carbamoyl-L-aspartate (R01993, EC 3.5.2.3). Catalysed by dihydroorotase: pyrC_1 (HPF57_0319), pyrC_2 (HPF57_0606).
(4) (S)-Dihydroorotate <=> Orotate. (S)-Dihydroorotate + Quinone <=> Orotate + Hydroquinone (R01868, EC 1.3.5.2). Catalysed by dihydroorotate dehydrogenase: pyrD (HPF57_0487).
(5) Orotate + 5-Phospho-alpha-D-ribose 1-diphosphate <=> Orotidine 5'-phosphate. Orotidine 5'-phosphate + Diphosphate <=> Orotate + 5-Phospho-alpha-D-ribose 1-diphosphate (R01870, EC 2.4.2.10). Catalysed by orotate phosphoribosyltransferase: pyrE (HPF57_1216).
(6) Orotidine 5'-phosphate => UMP. Orotidine 5'-phosphate <=> UMP + CO2 (R00965, EC 4.1.1.23). Catalysed by orotidine-5'-phosphate decarboxylase: pyrF (HPF57_0005).

Further reactions
  UMP => Uridine. UMP + H2O <=> Uridine + Orthophosphate (R00963, EC 3.1.3.5). Catalysed by 5'/3'-nucleotidase: surE (HPF57_0939).
  dUMP => dUDP. ATP + dUMP <=> ADP + dUDP (R02098, EC 2.7.4.9). Catalysed by dTMP kinase: tdk.
  dUMP => Deoxyuridine. dUMP + H2O <=> Deoxyuridine + Orthophosphate (R02102, EC 3.1.3.5). Catalysed by 5'/3'-nucleotidase: surE.
  dTMP => Thymidine. dTMP + H2O <=> Thymidine + Orthophosphate (R01569, EC 3.1.3.5). Catalysed by 5'/3'-nucleotidase: surE.
  dTTP => dTMP. dTTP + H2O <=> dTMP + Diphosphate (R11323, EC 3.6.1.-). Catalysed by nucleoside triphosphate pyrophosphatase: maf (HPF57_1199).
  UTP => UMP. UTP + H2O <=> UMP + Diphosphate (R00662, EC 3.6.1.-). Catalysed by nucleoside triphosphate pyrophosphatase: maf.
  CTP => CMP. CTP + H2O <=> CMP + Diphosphate (R00515, EC 3.6.1.-). Catalysed by nucleoside triphosphate pyrophosphatase: maf.
  CMP => Cytidine. CMP + H2O <=> Cytidine + Orthophosphate (R00511, EC 3.1.3.5). Catalysed by 5'/3'-nucleotidase: surE.
  dCMP => Deoxycytidine. dCMP + H2O <=> Deoxycytidine + Orthophosphate (R01664, EC 3.1.3.5). Catalysed by 5'/3'-nucleotidase: surE.
  2'-Deoxy-5-hydroxymethylcytidine-5'-diphosphate => 2'-Deoxy-5-hydroxymethylcytidine-5'-triphosphate. 2'-Deoxy-5-hydroxymethylcytidine-5'-diphosphate + ATP <=> 2'-Deoxy-5-hydroxymethylcytidine-5'-triphosphate + ADP (R00139, EC 2.7.4.6). Catalysed by nucleoside-diphosphate kinase: ndk.
  dCTP => dUTP. dCTP + H2O <=> dUTP + Ammonia (R02325, EC 3.5.4.13). Catalysed by dCTP deaminase: dcd (HPF57_1045).
  2',3'-Cyclic UMP => 3'-UMP. 2',3'-Cyclic UMP + H2O <=> 3'-UMP (R03538, EC 3.1.4.16). Catalysed by 2',3'-cyclic-nucleotide 2'-phosphodiesterase / 3'-nucleotidase: cpdB (HPF57_0131).
  3'-UMP => Uridine. 3'-UMP + H2O <=> Uridine + Orthophosphate (R01877, EC 3.1.3.6). Catalysed by 2',3'-cyclic-nucleotide 2'-phosphodiesterase / 3'-nucleotidase: cpdB; 5'/3'-nucleotidase: surE.
  2',3'-Cyclic CMP => 3'-CMP. 2',3'-Cyclic CMP + H2O <=> 3'-CMP (R03929, EC 3.1.4.16). Catalysed by 2',3'-cyclic-nucleotide 2'-phosphodiesterase / 3'-nucleotidase: cpdB.
  3'-CMP => Cytidine. 3'-CMP + H2O <=> Cytidine + Orthophosphate (R02370, EC 3.1.3.6). Catalysed by 2',3'-cyclic-nucleotide 2'-phosphodiesterase / 3'-nucleotidase: cpdB; 5'/3'-nucleotidase: surE.

Modules complete in this genome
  Pyrimidine ribonucleotide biosynthesis, UMP => UDP/UTP,CDP/CTP (M00052)
  Deoxyribonucleotide biosynthesis, ADP/GDP/CDP/UDP => dATP/dGTP/dCTP/dUTP (M00053)
  Pyrimidine deoxyribonucleotide biosynthesis, UDP => dTTP (M00938)
